cochliobolus_maize_leaf_community (niazchebuet/mazie_CH): Reactions with no subsystem (part 34 of 95)
Organism: an organism or community that the file does not name
2349 reactions and 3344 genes.

1037. MR00474[p]
   S-Adenosyl-L-Methionine + B-Alanine ⇌ Adenosyl-Homo-Cys + N-Methyl-B-Alanine + H+  (compartment p)
   Genes: ss1 or GRMZM2G140179 or ss1 or GRMZM2G043980 or ss1 or GRMZM2G092497 or ss1 or GRMZM2G113400 or ss1 or GRMZM2G000124 or ss1 or GRMZM2G340447 or ss1 or GRMZM2G111224 or ss1 or GRMZM2G434696 or ss1 or GRMZM2G113640 or ss1 or GRMZM2G099630 or ss1 or GRMZM2G149865 or ss1 or GRMZM2G454789 or ss1 or GRMZM2G158170 or ss1 or GRMZM2G137366 or ss1 or GRMZM2G180458 or ss1 or GRMZM2G145008 or ss1 or GRMZM2G524711 or ss1 or GRMZM2G074208 or ss1 or GRMZM5G846399 or ss1 or GRMZM2G116526 or ss1 or GRMZM2G016546 or GRMZM2G140179 or GRMZM2G043980 or GRMZM2G140179 or GRMZM2G092497 or GRMZM2G140179 or GRMZM2G113400 or GRMZM2G140179 or GRMZM2G000124 or GRMZM2G140179 or GRMZM2G340447 or GRMZM2G140179 or GRMZM2G111224 or GRMZM2G140179 or GRMZM2G434696 or GRMZM2G140179 or GRMZM2G113640 or GRMZM2G140179 or GRMZM2G099630 or GRMZM2G140179 or GRMZM2G149865 or GRMZM2G140179 or GRMZM2G454789 or GRMZM2G140179 or GRMZM2G158170 or GRMZM2G140179 or GRMZM2G137366 or GRMZM2G140179 or GRMZM2G180458 or GRMZM2G140179 or GRMZM2G145008 or GRMZM2G140179 or GRMZM2G524711 or GRMZM2G140179 or GRMZM2G074208 or GRMZM2G140179 or GRMZM5G846399 or GRMZM2G140179 or GRMZM2G116526 or GRMZM2G140179 or GRMZM2G016546 or GRMZM2G043980 or GRMZM2G092497 or GRMZM2G043980 or GRMZM2G113400 or GRMZM2G043980 or GRMZM2G000124 or GRMZM2G043980 or GRMZM2G340447 or GRMZM2G043980 or GRMZM2G111224 or GRMZM2G043980 or GRMZM2G434696 or GRMZM2G043980 or GRMZM2G113640 or GRMZM2G043980 or GRMZM2G099630 or GRMZM2G043980 or GRMZM2G149865 or GRMZM2G043980 or GRMZM2G454789 or GRMZM2G043980 or GRMZM2G158170 or GRMZM2G043980 or GRMZM2G137366 or GRMZM2G043980 or GRMZM2G180458 or GRMZM2G043980 or GRMZM2G145008 or GRMZM2G043980 or GRMZM2G524711 or GRMZM2G043980 or GRMZM2G074208 or GRMZM2G043980 or GRMZM5G846399 or GRMZM2G043980 or GRMZM2G116526 or GRMZM2G043980 or GRMZM2G016546 or GRMZM2G092497 or GRMZM2G113400 or GRMZM2G092497 or GRMZM2G000124 or GRMZM2G092497 or GRMZM2G340447 or GRMZM2G092497 or GRMZM2G111224 or GRMZM2G092497 or GRMZM2G434696 or GRMZM2G092497 or GRMZM2G113640 or GRMZM2G092497 or GRMZM2G099630 or GRMZM2G092497 or GRMZM2G149865 or GRMZM2G092497 or GRMZM2G454789 or GRMZM2G092497 or GRMZM2G158170 or GRMZM2G092497 or GRMZM2G137366 or GRMZM2G092497 or GRMZM2G180458 or GRMZM2G092497 or GRMZM2G145008 or GRMZM2G092497 or GRMZM2G524711 or GRMZM2G092497 or GRMZM2G074208 or GRMZM2G092497 or GRMZM5G846399 or GRMZM2G092497 or GRMZM2G116526 or GRMZM2G092497 or GRMZM2G016546 or GRMZM2G113400 or GRMZM2G000124 or GRMZM2G113400 or GRMZM2G340447 or GRMZM2G113400 or GRMZM2G111224 or GRMZM2G113400 or GRMZM2G434696 or GRMZM2G113400 or GRMZM2G113640 or GRMZM2G113400 or GRMZM2G099630 or GRMZM2G113400 or GRMZM2G149865 or GRMZM2G113400 or GRMZM2G454789 or GRMZM2G113400 or GRMZM2G158170 or GRMZM2G113400 or GRMZM2G137366 or GRMZM2G113400 or GRMZM2G180458 or GRMZM2G113400 or GRMZM2G145008 or GRMZM2G113400 or GRMZM2G524711 or GRMZM2G113400 or GRMZM2G074208 or GRMZM2G113400 or GRMZM5G846399 or GRMZM2G113400 or GRMZM2G116526 or GRMZM2G113400 or GRMZM2G016546 or GRMZM2G000124 or GRMZM2G340447 or GRMZM2G000124 or GRMZM2G111224 or GRMZM2G000124 or GRMZM2G434696 or GRMZM2G000124 or GRMZM2G113640 or GRMZM2G000124 or GRMZM2G099630 or GRMZM2G000124 or GRMZM2G149865 or GRMZM2G000124 or GRMZM2G454789 or GRMZM2G000124 or GRMZM2G158170 or GRMZM2G000124 or GRMZM2G137366 or GRMZM2G000124 or GRMZM2G180458 or GRMZM2G000124 or GRMZM2G145008 or GRMZM2G000124 or GRMZM2G524711 or GRMZM2G000124 or GRMZM2G074208 or GRMZM2G000124 or GRMZM5G846399 or GRMZM2G000124 or GRMZM2G116526 or GRMZM2G000124 or GRMZM2G016546 or GRMZM2G340447 or GRMZM2G111224 or GRMZM2G340447 or GRMZM2G434696 or GRMZM2G340447 or GRMZM2G113640 or GRMZM2G340447 or GRMZM2G099630 or GRMZM2G340447 or GRMZM2G149865 or GRMZM2G340447 or GRMZM2G454789 or GRMZM2G340447 or GRMZM2G158170 or GRMZM2G340447 or GRMZM2G137366 or GRMZM2G340447 or GRMZM2G180458 or GRMZM2G340447 or GRMZM2G145008 or GRMZM2G340447 or GRMZM2G524711 or GRMZM2G340447 or GRMZM2G074208 or GRMZM2G340447 or GRMZM5G846399 or GRMZM2G340447 or GRMZM2G116526 or GRMZM2G340447 or GRMZM2G016546 or GRMZM2G111224 or GRMZM2G434696 or GRMZM2G111224 or GRMZM2G113640 or GRMZM2G111224 or GRMZM2G099630 or GRMZM2G111224 or GRMZM2G149865 or GRMZM2G111224 or GRMZM2G454789 or GRMZM2G111224 or GRMZM2G158170 or GRMZM2G111224 or GRMZM2G137366 or GRMZM2G111224 or GRMZM2G180458 or GRMZM2G111224 or GRMZM2G145008 or GRMZM2G111224 or GRMZM2G524711 or GRMZM2G111224 or GRMZM2G074208 or GRMZM2G111224 or GRMZM5G846399 or GRMZM2G111224 or GRMZM2G116526 or GRMZM2G111224 or GRMZM2G016546 or GRMZM2G434696 or GRMZM2G113640 or GRMZM2G434696 or GRMZM2G099630 or GRMZM2G434696 or GRMZM2G149865 or GRMZM2G434696 or GRMZM2G454789 or GRMZM2G434696 or GRMZM2G158170 or GRMZM2G434696 or GRMZM2G137366 or GRMZM2G434696 or GRMZM2G180458 or GRMZM2G434696 or GRMZM2G145008 or GRMZM2G434696 or GRMZM2G524711 or GRMZM2G434696 or GRMZM2G074208 or GRMZM2G434696 or GRMZM5G846399 or GRMZM2G434696 or GRMZM2G116526 or GRMZM2G434696 or GRMZM2G016546 or GRMZM2G113640 or GRMZM2G099630 or GRMZM2G113640 or GRMZM2G149865 or GRMZM2G113640 or GRMZM2G454789 or GRMZM2G113640 or GRMZM2G158170 or GRMZM2G113640 or GRMZM2G137366 or GRMZM2G113640 or GRMZM2G180458 or GRMZM2G113640 or GRMZM2G145008 or GRMZM2G113640 or GRMZM2G524711 or GRMZM2G113640 or GRMZM2G074208 or GRMZM2G113640 or GRMZM5G846399 or GRMZM2G113640 or GRMZM2G116526 or GRMZM2G113640 or GRMZM2G016546 or GRMZM2G099630 or GRMZM2G149865 or GRMZM2G099630 or GRMZM2G454789 or GRMZM2G099630 or GRMZM2G158170 or GRMZM2G099630 or GRMZM2G137366 or GRMZM2G099630 or GRMZM2G180458 or GRMZM2G099630 or GRMZM2G145008 or GRMZM2G099630 or GRMZM2G524711 or GRMZM2G099630 or GRMZM2G074208 or GRMZM2G099630 or GRMZM5G846399 or GRMZM2G099630 or GRMZM2G116526 or GRMZM2G099630 or GRMZM2G016546 or GRMZM2G149865 or GRMZM2G454789 or GRMZM2G149865 or GRMZM2G158170 or GRMZM2G149865 or GRMZM2G137366 or GRMZM2G149865 or GRMZM2G180458 or GRMZM2G149865 or GRMZM2G145008 or GRMZM2G149865 or GRMZM2G524711 or GRMZM2G149865 or GRMZM2G074208 or GRMZM2G149865 or GRMZM5G846399 or GRMZM2G149865 or GRMZM2G116526 or GRMZM2G149865 or GRMZM2G016546 or GRMZM2G454789 or GRMZM2G158170 or GRMZM2G454789 or GRMZM2G137366 or GRMZM2G454789 or GRMZM2G180458 or GRMZM2G454789 or GRMZM2G145008 or GRMZM2G454789 or GRMZM2G524711 or GRMZM2G454789 or GRMZM2G074208 or GRMZM2G454789 or GRMZM5G846399 or GRMZM2G454789 or GRMZM2G116526 or GRMZM2G454789 or GRMZM2G016546 or GRMZM2G158170 or GRMZM2G137366 or GRMZM2G158170 or GRMZM2G180458 or GRMZM2G158170 or GRMZM2G145008 or GRMZM2G158170 or GRMZM2G524711 or GRMZM2G158170 or GRMZM2G074208 or GRMZM2G158170 or GRMZM5G846399 or GRMZM2G158170 or GRMZM2G116526 or GRMZM2G158170 or GRMZM2G016546 or GRMZM2G137366 or GRMZM2G180458 or GRMZM2G137366 or GRMZM2G145008 or GRMZM2G137366 or GRMZM2G524711 or GRMZM2G137366 or GRMZM2G074208 or GRMZM2G137366 or GRMZM5G846399 or GRMZM2G137366 or GRMZM2G116526 or GRMZM2G137366 or GRMZM2G016546 or GRMZM2G180458 or GRMZM2G145008 or GRMZM2G180458 or GRMZM2G524711 or GRMZM2G180458 or GRMZM2G074208 or GRMZM2G180458 or GRMZM5G846399 or GRMZM2G180458 or GRMZM2G116526 or GRMZM2G180458 or GRMZM2G016546 or GRMZM2G145008 or GRMZM2G524711 or GRMZM2G145008 or GRMZM2G074208 or GRMZM2G145008 or GRMZM5G846399 or GRMZM2G145008 or GRMZM2G116526 or GRMZM2G145008 or GRMZM2G016546 or GRMZM2G524711 or GRMZM2G074208 or GRMZM2G524711 or GRMZM5G846399 or GRMZM2G524711 or GRMZM2G116526 or GRMZM2G524711 or GRMZM2G016546 or GRMZM2G074208 or GRMZM5G846399 or GRMZM2G074208 or GRMZM2G116526 or GRMZM2G074208 or GRMZM2G016546 or GRMZM5G846399 or GRMZM2G116526 or GRMZM5G846399 or GRMZM2G016546 or GRMZM2G116526 or GRMZM2G016546

1038. MR00865[p]
   S-Adenosyl-L-Methionine + Nicotine ⇌ N-Methylnicotinium Ion + Adenosyl-Homo-Cys  (compartment p)
   Genes: ss1 or GRMZM2G140179 or ss1 or GRMZM2G043980 or ss1 or GRMZM2G092497 or ss1 or GRMZM2G113400 or ss1 or GRMZM2G000124 or ss1 or GRMZM2G340447 or ss1 or GRMZM2G111224 or ss1 or GRMZM2G434696 or ss1 or GRMZM2G113640 or ss1 or GRMZM2G099630 or ss1 or GRMZM2G149865 or ss1 or GRMZM2G454789 or ss1 or GRMZM2G158170 or ss1 or GRMZM2G137366 or ss1 or GRMZM2G180458 or ss1 or GRMZM2G145008 or ss1 or GRMZM2G524711 or ss1 or GRMZM2G074208 or ss1 or GRMZM5G846399 or ss1 or GRMZM2G116526 or ss1 or GRMZM2G016546 or GRMZM2G140179 or GRMZM2G043980 or GRMZM2G140179 or GRMZM2G092497 or GRMZM2G140179 or GRMZM2G113400 or GRMZM2G140179 or GRMZM2G000124 or GRMZM2G140179 or GRMZM2G340447 or GRMZM2G140179 or GRMZM2G111224 or GRMZM2G140179 or GRMZM2G434696 or GRMZM2G140179 or GRMZM2G113640 or GRMZM2G140179 or GRMZM2G099630 or GRMZM2G140179 or GRMZM2G149865 or GRMZM2G140179 or GRMZM2G454789 or GRMZM2G140179 or GRMZM2G158170 or GRMZM2G140179 or GRMZM2G137366 or GRMZM2G140179 or GRMZM2G180458 or GRMZM2G140179 or GRMZM2G145008 or GRMZM2G140179 or GRMZM2G524711 or GRMZM2G140179 or GRMZM2G074208 or GRMZM2G140179 or GRMZM5G846399 or GRMZM2G140179 or GRMZM2G116526 or GRMZM2G140179 or GRMZM2G016546 or GRMZM2G043980 or GRMZM2G092497 or GRMZM2G043980 or GRMZM2G113400 or GRMZM2G043980 or GRMZM2G000124 or GRMZM2G043980 or GRMZM2G340447 or GRMZM2G043980 or GRMZM2G111224 or GRMZM2G043980 or GRMZM2G434696 or GRMZM2G043980 or GRMZM2G113640 or GRMZM2G043980 or GRMZM2G099630 or GRMZM2G043980 or GRMZM2G149865 or GRMZM2G043980 or GRMZM2G454789 or GRMZM2G043980 or GRMZM2G158170 or GRMZM2G043980 or GRMZM2G137366 or GRMZM2G043980 or GRMZM2G180458 or GRMZM2G043980 or GRMZM2G145008 or GRMZM2G043980 or GRMZM2G524711 or GRMZM2G043980 or GRMZM2G074208 or GRMZM2G043980 or GRMZM5G846399 or GRMZM2G043980 or GRMZM2G116526 or GRMZM2G043980 or GRMZM2G016546 or GRMZM2G092497 or GRMZM2G113400 or GRMZM2G092497 or GRMZM2G000124 or GRMZM2G092497 or GRMZM2G340447 or GRMZM2G092497 or GRMZM2G111224 or GRMZM2G092497 or GRMZM2G434696 or GRMZM2G092497 or GRMZM2G113640 or GRMZM2G092497 or GRMZM2G099630 or GRMZM2G092497 or GRMZM2G149865 or GRMZM2G092497 or GRMZM2G454789 or GRMZM2G092497 or GRMZM2G158170 or GRMZM2G092497 or GRMZM2G137366 or GRMZM2G092497 or GRMZM2G180458 or GRMZM2G092497 or GRMZM2G145008 or GRMZM2G092497 or GRMZM2G524711 or GRMZM2G092497 or GRMZM2G074208 or GRMZM2G092497 or GRMZM5G846399 or GRMZM2G092497 or GRMZM2G116526 or GRMZM2G092497 or GRMZM2G016546 or GRMZM2G113400 or GRMZM2G000124 or GRMZM2G113400 or GRMZM2G340447 or GRMZM2G113400 or GRMZM2G111224 or GRMZM2G113400 or GRMZM2G434696 or GRMZM2G113400 or GRMZM2G113640 or GRMZM2G113400 or GRMZM2G099630 or GRMZM2G113400 or GRMZM2G149865 or GRMZM2G113400 or GRMZM2G454789 or GRMZM2G113400 or GRMZM2G158170 or GRMZM2G113400 or GRMZM2G137366 or GRMZM2G113400 or GRMZM2G180458 or GRMZM2G113400 or GRMZM2G145008 or GRMZM2G113400 or GRMZM2G524711 or GRMZM2G113400 or GRMZM2G074208 or GRMZM2G113400 or GRMZM5G846399 or GRMZM2G113400 or GRMZM2G116526 or GRMZM2G113400 or GRMZM2G016546 or GRMZM2G000124 or GRMZM2G340447 or GRMZM2G000124 or GRMZM2G111224 or GRMZM2G000124 or GRMZM2G434696 or GRMZM2G000124 or GRMZM2G113640 or GRMZM2G000124 or GRMZM2G099630 or GRMZM2G000124 or GRMZM2G149865 or GRMZM2G000124 or GRMZM2G454789 or GRMZM2G000124 or GRMZM2G158170 or GRMZM2G000124 or GRMZM2G137366 or GRMZM2G000124 or GRMZM2G180458 or GRMZM2G000124 or GRMZM2G145008 or GRMZM2G000124 or GRMZM2G524711 or GRMZM2G000124 or GRMZM2G074208 or GRMZM2G000124 or GRMZM5G846399 or GRMZM2G000124 or GRMZM2G116526 or GRMZM2G000124 or GRMZM2G016546 or GRMZM2G340447 or GRMZM2G111224 or GRMZM2G340447 or GRMZM2G434696 or GRMZM2G340447 or GRMZM2G113640 or GRMZM2G340447 or GRMZM2G099630 or GRMZM2G340447 or GRMZM2G149865 or GRMZM2G340447 or GRMZM2G454789 or GRMZM2G340447 or GRMZM2G158170 or GRMZM2G340447 or GRMZM2G137366 or GRMZM2G340447 or GRMZM2G180458 or GRMZM2G340447 or GRMZM2G145008 or GRMZM2G340447 or GRMZM2G524711 or GRMZM2G340447 or GRMZM2G074208 or GRMZM2G340447 or GRMZM5G846399 or GRMZM2G340447 or GRMZM2G116526 or GRMZM2G340447 or GRMZM2G016546 or GRMZM2G111224 or GRMZM2G434696 or GRMZM2G111224 or GRMZM2G113640 or GRMZM2G111224 or GRMZM2G099630 or GRMZM2G111224 or GRMZM2G149865 or GRMZM2G111224 or GRMZM2G454789 or GRMZM2G111224 or GRMZM2G158170 or GRMZM2G111224 or GRMZM2G137366 or GRMZM2G111224 or GRMZM2G180458 or GRMZM2G111224 or GRMZM2G145008 or GRMZM2G111224 or GRMZM2G524711 or GRMZM2G111224 or GRMZM2G074208 or GRMZM2G111224 or GRMZM5G846399 or GRMZM2G111224 or GRMZM2G116526 or GRMZM2G111224 or GRMZM2G016546 or GRMZM2G434696 or GRMZM2G113640 or GRMZM2G434696 or GRMZM2G099630 or GRMZM2G434696 or GRMZM2G149865 or GRMZM2G434696 or GRMZM2G454789 or GRMZM2G434696 or GRMZM2G158170 or GRMZM2G434696 or GRMZM2G137366 or GRMZM2G434696 or GRMZM2G180458 or GRMZM2G434696 or GRMZM2G145008 or GRMZM2G434696 or GRMZM2G524711 or GRMZM2G434696 or GRMZM2G074208 or GRMZM2G434696 or GRMZM5G846399 or GRMZM2G434696 or GRMZM2G116526 or GRMZM2G434696 or GRMZM2G016546 or GRMZM2G113640 or GRMZM2G099630 or GRMZM2G113640 or GRMZM2G149865 or GRMZM2G113640 or GRMZM2G454789 or GRMZM2G113640 or GRMZM2G158170 or GRMZM2G113640 or GRMZM2G137366 or GRMZM2G113640 or GRMZM2G180458 or GRMZM2G113640 or GRMZM2G145008 or GRMZM2G113640 or GRMZM2G524711 or GRMZM2G113640 or GRMZM2G074208 or GRMZM2G113640 or GRMZM5G846399 or GRMZM2G113640 or GRMZM2G116526 or GRMZM2G113640 or GRMZM2G016546 or GRMZM2G099630 or GRMZM2G149865 or GRMZM2G099630 or GRMZM2G454789 or GRMZM2G099630 or GRMZM2G158170 or GRMZM2G099630 or GRMZM2G137366 or GRMZM2G099630 or GRMZM2G180458 or GRMZM2G099630 or GRMZM2G145008 or GRMZM2G099630 or GRMZM2G524711 or GRMZM2G099630 or GRMZM2G074208 or GRMZM2G099630 or GRMZM5G846399 or GRMZM2G099630 or GRMZM2G116526 or GRMZM2G099630 or GRMZM2G016546 or GRMZM2G149865 or GRMZM2G454789 or GRMZM2G149865 or GRMZM2G158170 or GRMZM2G149865 or GRMZM2G137366 or GRMZM2G149865 or GRMZM2G180458 or GRMZM2G149865 or GRMZM2G145008 or GRMZM2G149865 or GRMZM2G524711 or GRMZM2G149865 or GRMZM2G074208 or GRMZM2G149865 or GRMZM5G846399 or GRMZM2G149865 or GRMZM2G116526 or GRMZM2G149865 or GRMZM2G016546 or GRMZM2G454789 or GRMZM2G158170 or GRMZM2G454789 or GRMZM2G137366 or GRMZM2G454789 or GRMZM2G180458 or GRMZM2G454789 or GRMZM2G145008 or GRMZM2G454789 or GRMZM2G524711 or GRMZM2G454789 or GRMZM2G074208 or GRMZM2G454789 or GRMZM5G846399 or GRMZM2G454789 or GRMZM2G116526 or GRMZM2G454789 or GRMZM2G016546 or GRMZM2G158170 or GRMZM2G137366 or GRMZM2G158170 or GRMZM2G180458 or GRMZM2G158170 or GRMZM2G145008 or GRMZM2G158170 or GRMZM2G524711 or GRMZM2G158170 or GRMZM2G074208 or GRMZM2G158170 or GRMZM5G846399 or GRMZM2G158170 or GRMZM2G116526 or GRMZM2G158170 or GRMZM2G016546 or GRMZM2G137366 or GRMZM2G180458 or GRMZM2G137366 or GRMZM2G145008 or GRMZM2G137366 or GRMZM2G524711 or GRMZM2G137366 or GRMZM2G074208 or GRMZM2G137366 or GRMZM5G846399 or GRMZM2G137366 or GRMZM2G116526 or GRMZM2G137366 or GRMZM2G016546 or GRMZM2G180458 or GRMZM2G145008 or GRMZM2G180458 or GRMZM2G524711 or GRMZM2G180458 or GRMZM2G074208 or GRMZM2G180458 or GRMZM5G846399 or GRMZM2G180458 or GRMZM2G116526 or GRMZM2G180458 or GRMZM2G016546 or GRMZM2G145008 or GRMZM2G524711 or GRMZM2G145008 or GRMZM2G074208 or GRMZM2G145008 or GRMZM5G846399 or GRMZM2G145008 or GRMZM2G116526 or GRMZM2G145008 or GRMZM2G016546 or GRMZM2G524711 or GRMZM2G074208 or GRMZM2G524711 or GRMZM5G846399 or GRMZM2G524711 or GRMZM2G116526 or GRMZM2G524711 or GRMZM2G016546 or GRMZM2G074208 or GRMZM5G846399 or GRMZM2G074208 or GRMZM2G116526 or GRMZM2G074208 or GRMZM2G016546 or GRMZM5G846399 or GRMZM2G116526 or GRMZM5G846399 or GRMZM2G016546 or GRMZM2G116526 or GRMZM2G016546

1039. MR00475[d]
   Gibberellin A44 Diacid + 2-Ketoglutarate + Oxygen + H+ → GA38 + H2O + Suc + CO2  (d)

1040. MR00476[c]
   [Cys-Gly]-S-conjugate + H2O ⇌ S-Substituted-L-Cysteines + Gly  (cytosol)
   Genes: GRMZM2G006943 or GRMZM2G027875 or GRMZM2G006943 or GRMZM2G389233 or GRMZM2G006943 or GRMZM2G090542 or GRMZM2G006943 or GRMZM2G155580 or GRMZM2G027875 or GRMZM2G389233 or GRMZM2G027875 or GRMZM2G090542 or GRMZM2G027875 or GRMZM2G155580 or GRMZM2G389233 or GRMZM2G090542 or GRMZM2G389233 or GRMZM2G155580 or GRMZM2G090542 or GRMZM2G155580

1041. MR00739[c]
   Allo-Thr ⇌ Gly + Acetald  (cytosol)
   Genes: GRMZM2G043887 or GRMZM2G004824 or GRMZM2G043887 or GRMZM2G082079 or GRMZM2G043887 or GRMZM2G701288 or GRMZM2G043887 or GRMZM2G013761 or GRMZM2G043887 or GRMZM2G057519 or GRMZM2G043887 or GRMZM2G067974 or GRMZM2G043887 or GRMZM2G147256 or GRMZM2G043887 or GRMZM2G147268 or GRMZM2G043887 or GRMZM2G107469 or GRMZM2G043887 or GRMZM5G871471 or GRMZM2G004824 or GRMZM2G082079 or GRMZM2G004824 or GRMZM2G701288 or GRMZM2G004824 or GRMZM2G013761 or GRMZM2G004824 or GRMZM2G057519 or GRMZM2G004824 or GRMZM2G067974 or GRMZM2G004824 or GRMZM2G147256 or GRMZM2G004824 or GRMZM2G147268 or GRMZM2G004824 or GRMZM2G107469 or GRMZM2G004824 or GRMZM5G871471 or GRMZM2G082079 or GRMZM2G701288 or GRMZM2G082079 or GRMZM2G013761 or GRMZM2G082079 or GRMZM2G057519 or GRMZM2G082079 or GRMZM2G067974 or GRMZM2G082079 or GRMZM2G147256 or GRMZM2G082079 or GRMZM2G147268 or GRMZM2G082079 or GRMZM2G107469 or GRMZM2G082079 or GRMZM5G871471 or GRMZM2G701288 or GRMZM2G013761 or GRMZM2G701288 or GRMZM2G057519 or GRMZM2G701288 or GRMZM2G067974 or GRMZM2G701288 or GRMZM2G147256 or GRMZM2G701288 or GRMZM2G147268 or GRMZM2G701288 or GRMZM2G107469 or GRMZM2G701288 or GRMZM5G871471 or GRMZM2G013761 or GRMZM2G057519 or GRMZM2G013761 or GRMZM2G067974 or GRMZM2G013761 or GRMZM2G147256 or GRMZM2G013761 or GRMZM2G147268 or GRMZM2G013761 or GRMZM2G107469 or GRMZM2G013761 or GRMZM5G871471 or GRMZM2G057519 or GRMZM2G067974 or GRMZM2G057519 or GRMZM2G147256 or GRMZM2G057519 or GRMZM2G147268 or GRMZM2G057519 or GRMZM2G107469 or GRMZM2G057519 or GRMZM5G871471 or GRMZM2G067974 or GRMZM2G147256 or GRMZM2G067974 or GRMZM2G147268 or GRMZM2G067974 or GRMZM2G107469 or GRMZM2G067974 or GRMZM5G871471 or GRMZM2G147256 or GRMZM2G147268 or GRMZM2G147256 or GRMZM2G107469 or GRMZM2G147256 or GRMZM5G871471 or GRMZM2G147268 or GRMZM2G107469 or GRMZM2G147268 or GRMZM5G871471 or GRMZM2G107469 or GRMZM5G871471

1042. L-Kynurenine glyoxylote aminotransferase (cyclizing)
   L-Kynurenine + Glyox ⇌ 4-(2-Aminophenyl)-2,4-Dioxobutanoate + Gly  (cytosol)

1043. acetyl-phosphate ammonia thioredoxin disulfide oxidoreductase(glycine-forming)
   Orthophosphate + Gly + Red-Thioredoxin → H2O + Ammonia + Ox-Thioredoxin + Acetyl Phosphate  (cytosol)

1044. MR00599[c]
   Ox-Thioredoxin + Protein-L-Methionine + H2O ⇌ Red-Thioredoxin + Protein-L-Methionine-S-Oxides  (cytosol)
   Genes: GRMZM2G089308 or GRMZM2G025322 or GRMZM2G089308 or GRMZM2G073823 or GRMZM2G089308 or gpm542a or GRMZM2G089308 or GRMZM2G047093 or GRMZM2G089308 or GRMZM2G022413 or GRMZM2G089308 or GRMZM2G577677 or GRMZM2G089308 or GRMZM2G052666 or GRMZM2G089308 or GRMZM2G179325 or GRMZM2G089308 or GRMZM2G368909 or GRMZM2G025322 or GRMZM2G073823 or GRMZM2G025322 or gpm542a or GRMZM2G025322 or GRMZM2G047093 or GRMZM2G025322 or GRMZM2G022413 or GRMZM2G025322 or GRMZM2G577677 or GRMZM2G025322 or GRMZM2G052666 or GRMZM2G025322 or GRMZM2G179325 or GRMZM2G025322 or GRMZM2G368909 or GRMZM2G073823 or gpm542a or GRMZM2G073823 or GRMZM2G047093 or GRMZM2G073823 or GRMZM2G022413 or GRMZM2G073823 or GRMZM2G577677 or GRMZM2G073823 or GRMZM2G052666 or GRMZM2G073823 or GRMZM2G179325 or GRMZM2G073823 or GRMZM2G368909 or gpm542a or GRMZM2G047093 or gpm542a or GRMZM2G022413 or gpm542a or GRMZM2G577677 or gpm542a or GRMZM2G052666 or gpm542a or GRMZM2G179325 or gpm542a or GRMZM2G368909 or GRMZM2G047093 or GRMZM2G022413 or GRMZM2G047093 or GRMZM2G577677 or GRMZM2G047093 or GRMZM2G052666 or GRMZM2G047093 or GRMZM2G179325 or GRMZM2G047093 or GRMZM2G368909 or GRMZM2G022413 or GRMZM2G577677 or GRMZM2G022413 or GRMZM2G052666 or GRMZM2G022413 or GRMZM2G179325 or GRMZM2G022413 or GRMZM2G368909 or GRMZM2G577677 or GRMZM2G052666 or GRMZM2G577677 or GRMZM2G179325 or GRMZM2G577677 or GRMZM2G368909 or GRMZM2G052666 or GRMZM2G179325 or GRMZM2G052666 or GRMZM2G368909 or GRMZM2G179325 or GRMZM2G368909

1045. MR01035[c]
   Ox-Thioredoxin + e- → Red-Thioredoxin  (cytosol)

1046. MR00476[d]
   [Cys-Gly]-S-conjugate + H2O ⇌ S-Substituted-L-Cysteines + Gly  (d)
   Genes: GRMZM2G006943 or GRMZM2G027875 or GRMZM2G006943 or GRMZM2G389233 or GRMZM2G006943 or GRMZM2G090542 or GRMZM2G006943 or GRMZM2G155580 or GRMZM2G027875 or GRMZM2G389233 or GRMZM2G027875 or GRMZM2G090542 or GRMZM2G027875 or GRMZM2G155580 or GRMZM2G389233 or GRMZM2G090542 or GRMZM2G389233 or GRMZM2G155580 or GRMZM2G090542 or GRMZM2G155580

1047. MR00162[d]
   Protein-Lipoyllysine + Gly → Aminomethyldihydrolipoyl-Gcvh + CO2  (d)
   Genes: GRMZM2G104310 or GRMZM2G399183 or GRMZM2G104310 or GRMZM2G010321 or GRMZM2G104310 or GRMZM2G020288 or GRMZM2G104310 or GRMZM2G051208 or GRMZM2G399183 or GRMZM2G010321 or GRMZM2G399183 or GRMZM2G020288 or GRMZM2G399183 or GRMZM2G051208 or GRMZM2G010321 or GRMZM2G020288 or GRMZM2G010321 or GRMZM2G051208 or GRMZM2G020288 or GRMZM2G051208

1048. MR00163[d]
   Tetrahydrofolate + Aminomethyldihydrolipoyl-Gcvh → 5,10-Methylenetetrahydrofolate + Dihydrolipoyl-Gcvh + Ammonia  (d)
   Genes: GRMZM2G107665 or IDP232

1049. MR00597[d]
   NAD + Dihydrolipoyl-Gcvh → H+ + NADH + Protein-Lipoyllysine  (d)
   Genes: GRMZM2G462140 or IDP52 or GRMZM2G462140 or GRMZM2G080044 or GRMZM2G462140 or GRMZM2G335657 or GRMZM2G462140 or GRMZM2G145595 or GRMZM2G462140 or GRMZM2G152958 or GRMZM2G462140 or GRMZM2G073774 or GRMZM2G462140 or GRMZM2G069260 or GRMZM2G462140 or GRMZM2G108637 or GRMZM2G462140 or GRMZM2G162222 or GRMZM2G462140 or GRMZM2G148605 or GRMZM2G462140 or GRMZM2G106588 or GRMZM2G462140 or GRMZM2G136522 or GRMZM2G462140 or GRMZM2G159570 or GRMZM2G462140 or GRMZM2G320307 or GRMZM2G462140 or gpm745b or GRMZM2G462140 or GRMZM2G134708 or GRMZM2G462140 or GRMZM2G013967 or GRMZM2G462140 or GRMZM2G166145 or GRMZM2G462140 or GRMZM2G084881 or IDP52 or GRMZM2G080044 or IDP52 or GRMZM2G335657 or IDP52 or GRMZM2G145595 or IDP52 or GRMZM2G152958 or IDP52 or GRMZM2G073774 or IDP52 or GRMZM2G069260 or IDP52 or GRMZM2G108637 or IDP52 or GRMZM2G162222 or IDP52 or GRMZM2G148605 or IDP52 or GRMZM2G106588 or IDP52 or GRMZM2G136522 or IDP52 or GRMZM2G159570 or IDP52 or GRMZM2G320307 or IDP52 or gpm745b or IDP52 or GRMZM2G134708 or IDP52 or GRMZM2G013967 or IDP52 or GRMZM2G166145 or IDP52 or GRMZM2G084881 or GRMZM2G080044 or GRMZM2G335657 or GRMZM2G080044 or GRMZM2G145595 or GRMZM2G080044 or GRMZM2G152958 or GRMZM2G080044 or GRMZM2G073774 or GRMZM2G080044 or GRMZM2G069260 or GRMZM2G080044 or GRMZM2G108637 or GRMZM2G080044 or GRMZM2G162222 or GRMZM2G080044 or GRMZM2G148605 or GRMZM2G080044 or GRMZM2G106588 or GRMZM2G080044 or GRMZM2G136522 or GRMZM2G080044 or GRMZM2G159570 or GRMZM2G080044 or GRMZM2G320307 or GRMZM2G080044 or gpm745b or GRMZM2G080044 or GRMZM2G134708 or GRMZM2G080044 or GRMZM2G013967 or GRMZM2G080044 or GRMZM2G166145 or GRMZM2G080044 or GRMZM2G084881 or GRMZM2G335657 or GRMZM2G145595 or GRMZM2G335657 or GRMZM2G152958 or GRMZM2G335657 or GRMZM2G073774 or GRMZM2G335657 or GRMZM2G069260 or GRMZM2G335657 or GRMZM2G108637 or GRMZM2G335657 or GRMZM2G162222 or GRMZM2G335657 or GRMZM2G148605 or GRMZM2G335657 or GRMZM2G106588 or GRMZM2G335657 or GRMZM2G136522 or GRMZM2G335657 or GRMZM2G159570 or GRMZM2G335657 or GRMZM2G320307 or GRMZM2G335657 or gpm745b or GRMZM2G335657 or GRMZM2G134708 or GRMZM2G335657 or GRMZM2G013967 or GRMZM2G335657 or GRMZM2G166145 or GRMZM2G335657 or GRMZM2G084881 or GRMZM2G145595 or GRMZM2G152958 or GRMZM2G145595 or GRMZM2G073774 or GRMZM2G145595 or GRMZM2G069260 or GRMZM2G145595 or GRMZM2G108637 or GRMZM2G145595 or GRMZM2G162222 or GRMZM2G145595 or GRMZM2G148605 or GRMZM2G145595 or GRMZM2G106588 or GRMZM2G145595 or GRMZM2G136522 or GRMZM2G145595 or GRMZM2G159570 or GRMZM2G145595 or GRMZM2G320307 or GRMZM2G145595 or gpm745b or GRMZM2G145595 or GRMZM2G134708 or GRMZM2G145595 or GRMZM2G013967 or GRMZM2G145595 or GRMZM2G166145 or GRMZM2G145595 or GRMZM2G084881 or GRMZM2G152958 or GRMZM2G073774 or GRMZM2G152958 or GRMZM2G069260 or GRMZM2G152958 or GRMZM2G108637 or GRMZM2G152958 or GRMZM2G162222 or GRMZM2G152958 or GRMZM2G148605 or GRMZM2G152958 or GRMZM2G106588 or GRMZM2G152958 or GRMZM2G136522 or GRMZM2G152958 or GRMZM2G159570 or GRMZM2G152958 or GRMZM2G320307 or GRMZM2G152958 or gpm745b or GRMZM2G152958 or GRMZM2G134708 or GRMZM2G152958 or GRMZM2G013967 or GRMZM2G152958 or GRMZM2G166145 or GRMZM2G152958 or GRMZM2G084881 or GRMZM2G073774 or GRMZM2G069260 or GRMZM2G073774 or GRMZM2G108637 or GRMZM2G073774 or GRMZM2G162222 or GRMZM2G073774 or GRMZM2G148605 or GRMZM2G073774 or GRMZM2G106588 or GRMZM2G073774 or GRMZM2G136522 or GRMZM2G073774 or GRMZM2G159570 or GRMZM2G073774 or GRMZM2G320307 or GRMZM2G073774 or gpm745b or GRMZM2G073774 or GRMZM2G134708 or GRMZM2G073774 or GRMZM2G013967 or GRMZM2G073774 or GRMZM2G166145 or GRMZM2G073774 or GRMZM2G084881 or GRMZM2G069260 or GRMZM2G108637 or GRMZM2G069260 or GRMZM2G162222 or GRMZM2G069260 or GRMZM2G148605 or GRMZM2G069260 or GRMZM2G106588 or GRMZM2G069260 or GRMZM2G136522 or GRMZM2G069260 or GRMZM2G159570 or GRMZM2G069260 or GRMZM2G320307 or GRMZM2G069260 or gpm745b or GRMZM2G069260 or GRMZM2G134708 or GRMZM2G069260 or GRMZM2G013967 or GRMZM2G069260 or GRMZM2G166145 or GRMZM2G069260 or GRMZM2G084881 or GRMZM2G108637 or GRMZM2G162222 or GRMZM2G108637 or GRMZM2G148605 or GRMZM2G108637 or GRMZM2G106588 or GRMZM2G108637 or GRMZM2G136522 or GRMZM2G108637 or GRMZM2G159570 or GRMZM2G108637 or GRMZM2G320307 or GRMZM2G108637 or gpm745b or GRMZM2G108637 or GRMZM2G134708 or GRMZM2G108637 or GRMZM2G013967 or GRMZM2G108637 or GRMZM2G166145 or GRMZM2G108637 or GRMZM2G084881 or GRMZM2G162222 or GRMZM2G148605 or GRMZM2G162222 or GRMZM2G106588 or GRMZM2G162222 or GRMZM2G136522 or GRMZM2G162222 or GRMZM2G159570 or GRMZM2G162222 or GRMZM2G320307 or GRMZM2G162222 or gpm745b or GRMZM2G162222 or GRMZM2G134708 or GRMZM2G162222 or GRMZM2G013967 or GRMZM2G162222 or GRMZM2G166145 or GRMZM2G162222 or GRMZM2G084881 or GRMZM2G148605 or GRMZM2G106588 or GRMZM2G148605 or GRMZM2G136522 or GRMZM2G148605 or GRMZM2G159570 or GRMZM2G148605 or GRMZM2G320307 or GRMZM2G148605 or gpm745b or GRMZM2G148605 or GRMZM2G134708 or GRMZM2G148605 or GRMZM2G013967 or GRMZM2G148605 or GRMZM2G166145 or GRMZM2G148605 or GRMZM2G084881 or GRMZM2G106588 or GRMZM2G136522 or GRMZM2G106588 or GRMZM2G159570 or GRMZM2G106588 or GRMZM2G320307 or GRMZM2G106588 or gpm745b or GRMZM2G106588 or GRMZM2G134708 or GRMZM2G106588 or GRMZM2G013967 or GRMZM2G106588 or GRMZM2G166145 or GRMZM2G106588 or GRMZM2G084881 or GRMZM2G136522 or GRMZM2G159570 or GRMZM2G136522 or GRMZM2G320307 or GRMZM2G136522 or gpm745b or GRMZM2G136522 or GRMZM2G134708 or GRMZM2G136522 or GRMZM2G013967 or GRMZM2G136522 or GRMZM2G166145 or GRMZM2G136522 or GRMZM2G084881 or GRMZM2G159570 or GRMZM2G320307 or GRMZM2G159570 or gpm745b or GRMZM2G159570 or GRMZM2G134708 or GRMZM2G159570 or GRMZM2G013967 or GRMZM2G159570 or GRMZM2G166145 or GRMZM2G159570 or GRMZM2G084881 or GRMZM2G320307 or gpm745b or GRMZM2G320307 or GRMZM2G134708 or GRMZM2G320307 or GRMZM2G013967 or GRMZM2G320307 or GRMZM2G166145 or GRMZM2G320307 or GRMZM2G084881 or gpm745b or GRMZM2G134708 or gpm745b or GRMZM2G013967 or gpm745b or GRMZM2G166145 or gpm745b or GRMZM2G084881 or GRMZM2G134708 or GRMZM2G013967 or GRMZM2G134708 or GRMZM2G166145 or GRMZM2G134708 or GRMZM2G084881 or GRMZM2G013967 or GRMZM2G166145 or GRMZM2G013967 or GRMZM2G084881 or GRMZM2G166145 or GRMZM2G084881

1050. MR00739[d]
   Allo-Thr ⇌ Gly + Acetald  (d)
   Genes: GRMZM2G043887 or GRMZM2G004824 or GRMZM2G043887 or GRMZM2G082079 or GRMZM2G043887 or GRMZM2G701288 or GRMZM2G043887 or GRMZM2G013761 or GRMZM2G043887 or GRMZM2G057519 or GRMZM2G043887 or GRMZM2G067974 or GRMZM2G043887 or GRMZM2G147256 or GRMZM2G043887 or GRMZM2G147268 or GRMZM2G043887 or GRMZM2G107469 or GRMZM2G043887 or GRMZM5G871471 or GRMZM2G004824 or GRMZM2G082079 or GRMZM2G004824 or GRMZM2G701288 or GRMZM2G004824 or GRMZM2G013761 or GRMZM2G004824 or GRMZM2G057519 or GRMZM2G004824 or GRMZM2G067974 or GRMZM2G004824 or GRMZM2G147256 or GRMZM2G004824 or GRMZM2G147268 or GRMZM2G004824 or GRMZM2G107469 or GRMZM2G004824 or GRMZM5G871471 or GRMZM2G082079 or GRMZM2G701288 or GRMZM2G082079 or GRMZM2G013761 or GRMZM2G082079 or GRMZM2G057519 or GRMZM2G082079 or GRMZM2G067974 or GRMZM2G082079 or GRMZM2G147256 or GRMZM2G082079 or GRMZM2G147268 or GRMZM2G082079 or GRMZM2G107469 or GRMZM2G082079 or GRMZM5G871471 or GRMZM2G701288 or GRMZM2G013761 or GRMZM2G701288 or GRMZM2G057519 or GRMZM2G701288 or GRMZM2G067974 or GRMZM2G701288 or GRMZM2G147256 or GRMZM2G701288 or GRMZM2G147268 or GRMZM2G701288 or GRMZM2G107469 or GRMZM2G701288 or GRMZM5G871471 or GRMZM2G013761 or GRMZM2G057519 or GRMZM2G013761 or GRMZM2G067974 or GRMZM2G013761 or GRMZM2G147256 or GRMZM2G013761 or GRMZM2G147268 or GRMZM2G013761 or GRMZM2G107469 or GRMZM2G013761 or GRMZM5G871471 or GRMZM2G057519 or GRMZM2G067974 or GRMZM2G057519 or GRMZM2G147256 or GRMZM2G057519 or GRMZM2G147268 or GRMZM2G057519 or GRMZM2G107469 or GRMZM2G057519 or GRMZM5G871471 or GRMZM2G067974 or GRMZM2G147256 or GRMZM2G067974 or GRMZM2G147268 or GRMZM2G067974 or GRMZM2G107469 or GRMZM2G067974 or GRMZM5G871471 or GRMZM2G147256 or GRMZM2G147268 or GRMZM2G147256 or GRMZM2G107469 or GRMZM2G147256 or GRMZM5G871471 or GRMZM2G147268 or GRMZM2G107469 or GRMZM2G147268 or GRMZM5G871471 or GRMZM2G107469 or GRMZM5G871471

1051. L-Kynurenine glyoxylote aminotransferase (cyclizing)
   L-Kynurenine + Glyox ⇌ 4-(2-Aminophenyl)-2,4-Dioxobutanoate + Gly  (d)

1052. acetyl-phosphate ammonia thioredoxin disulfide oxidoreductase(glycine-forming)
   H2O + Ammonia + Ox-Thioredoxin + Acetyl Phosphate ⇌ Orthophosphate + Gly + Red-Thioredoxin  (d)

1053. MR00599[d]
   Ox-Thioredoxin + Protein-L-Methionine + H2O ⇌ Red-Thioredoxin + Protein-L-Methionine-S-Oxides  (d)
   Genes: GRMZM2G089308 or GRMZM2G025322 or GRMZM2G089308 or GRMZM2G073823 or GRMZM2G089308 or gpm542a or GRMZM2G089308 or GRMZM2G047093 or GRMZM2G089308 or GRMZM2G022413 or GRMZM2G089308 or GRMZM2G577677 or GRMZM2G089308 or GRMZM2G052666 or GRMZM2G089308 or GRMZM2G179325 or GRMZM2G089308 or GRMZM2G368909 or GRMZM2G025322 or GRMZM2G073823 or GRMZM2G025322 or gpm542a or GRMZM2G025322 or GRMZM2G047093 or GRMZM2G025322 or GRMZM2G022413 or GRMZM2G025322 or GRMZM2G577677 or GRMZM2G025322 or GRMZM2G052666 or GRMZM2G025322 or GRMZM2G179325 or GRMZM2G025322 or GRMZM2G368909 or GRMZM2G073823 or gpm542a or GRMZM2G073823 or GRMZM2G047093 or GRMZM2G073823 or GRMZM2G022413 or GRMZM2G073823 or GRMZM2G577677 or GRMZM2G073823 or GRMZM2G052666 or GRMZM2G073823 or GRMZM2G179325 or GRMZM2G073823 or GRMZM2G368909 or gpm542a or GRMZM2G047093 or gpm542a or GRMZM2G022413 or gpm542a or GRMZM2G577677 or gpm542a or GRMZM2G052666 or gpm542a or GRMZM2G179325 or gpm542a or GRMZM2G368909 or GRMZM2G047093 or GRMZM2G022413 or GRMZM2G047093 or GRMZM2G577677 or GRMZM2G047093 or GRMZM2G052666 or GRMZM2G047093 or GRMZM2G179325 or GRMZM2G047093 or GRMZM2G368909 or GRMZM2G022413 or GRMZM2G577677 or GRMZM2G022413 or GRMZM2G052666 or GRMZM2G022413 or GRMZM2G179325 or GRMZM2G022413 or GRMZM2G368909 or GRMZM2G577677 or GRMZM2G052666 or GRMZM2G577677 or GRMZM2G179325 or GRMZM2G577677 or GRMZM2G368909 or GRMZM2G052666 or GRMZM2G179325 or GRMZM2G052666 or GRMZM2G368909 or GRMZM2G179325 or GRMZM2G368909

1054. MR00477[d]
   5-Dehydroepisterol + 2 NADPH → 24-Methylenecholesterol + 2 NADP  (d)

1055. MR00941[d]
   24-Methylenecholesterol → 24-methyldesmosterol  (d)

1056. MR00478[d]
   24-methyldesmosterol + H+ + NADPH → NADP + Campesterol  (d)

1057. MR00430[d]
   Campesterol + NADP → Brassicasterol + H+ + NADPH  (d)

1058. MR00948[d]
   2 H+ + 24-methyldesmosterol → 24-epi-campesterol  (d)

1059. MR00578[d]
   24-epi-campesterol + Oxygen + H+ + NADPH → 2 H2O + NADP + Brassicasterol  (d)

1060. MR00479[p]
   DIMBOA-Glucoside + H2O → DIMBOA + Alpha-Glucose  (compartment p)
   Genes: glu1 or GRMZM2G031628 or glu1 or GRMZM2G031660 or glu1 or GRMZM2G112704 or glu1 or GRMZM2G069024 or glu1 or GRMZM2G118003 or glu1 or AC217401.3_FGP002 or GRMZM2G031628 or GRMZM2G031660 or GRMZM2G031628 or GRMZM2G112704 or GRMZM2G031628 or GRMZM2G069024 or GRMZM2G031628 or GRMZM2G118003 or GRMZM2G031628 or AC217401.3_FGP002 or GRMZM2G031660 or GRMZM2G112704 or GRMZM2G031660 or GRMZM2G069024 or GRMZM2G031660 or GRMZM2G118003 or GRMZM2G031660 or AC217401.3_FGP002 or GRMZM2G112704 or GRMZM2G069024 or GRMZM2G112704 or GRMZM2G118003 or GRMZM2G112704 or AC217401.3_FGP002 or GRMZM2G069024 or GRMZM2G118003 or GRMZM2G069024 or AC217401.3_FGP002 or GRMZM2G118003 or AC217401.3_FGP002

1061. MR00479[q]
   DIMBOA-Glucoside + H2O → DIMBOA + Alpha-Glucose  (q)
   Genes: glu1 or GRMZM2G031628 or glu1 or GRMZM2G031660 or glu1 or GRMZM2G112704 or glu1 or GRMZM2G069024 or glu1 or GRMZM2G118003 or glu1 or AC217401.3_FGP002 or GRMZM2G031628 or GRMZM2G031660 or GRMZM2G031628 or GRMZM2G112704 or GRMZM2G031628 or GRMZM2G069024 or GRMZM2G031628 or GRMZM2G118003 or GRMZM2G031628 or AC217401.3_FGP002 or GRMZM2G031660 or GRMZM2G112704 or GRMZM2G031660 or GRMZM2G069024 or GRMZM2G031660 or GRMZM2G118003 or GRMZM2G031660 or AC217401.3_FGP002 or GRMZM2G112704 or GRMZM2G069024 or GRMZM2G112704 or GRMZM2G118003 or GRMZM2G112704 or AC217401.3_FGP002 or GRMZM2G069024 or GRMZM2G118003 or GRMZM2G069024 or AC217401.3_FGP002 or GRMZM2G118003 or AC217401.3_FGP002

1062. MR00480[m]
   Campest-4-En-3Beta-Ol → Campest-4-En-3-One + 2 H+  (mitochondrion)

1063. MR00480[p]
   Campest-4-En-3Beta-Ol → Campest-4-En-3-One + 2 H+  (compartment p)

1064. MR00480[n]
   Campest-4-En-3Beta-Ol → Campest-4-En-3-One + 2 H+  (nucleus)

1065. MR00480[q]
   Campest-4-En-3Beta-Ol → Campest-4-En-3-One + 2 H+  (q)

1066. MR00482[d]
   1D-Myo-Inositol 1,3,4,5-Tetrakisphosphate + ATP → ADP + H+ + 1D-Myo-Inositol 1,3,4,5,6-Pentakisphosphate  (d)
   Genes: GRMZM2G094666 or GRMZM2G149372 or GRMZM2G094666 or GRMZM2G066735 or GRMZM2G094666 or GRMZM2G368799 or GRMZM2G094666 or GRMZM5G863364 or GRMZM2G149372 or GRMZM2G066735 or GRMZM2G149372 or GRMZM2G368799 or GRMZM2G149372 or GRMZM5G863364 or GRMZM2G066735 or GRMZM2G368799 or GRMZM2G066735 or GRMZM5G863364 or GRMZM2G368799 or GRMZM5G863364

1067. MR00291[d]
   1D-Myo-Inositol 1,3,4,5,6-Pentakisphosphate + H2O → 1D-Myo-Inositol 1,4,5,6-Tetrakisphosphate + Orthophosphate  (d)

1068. MR00481[d]
   ATP + 1D-Myo-Inositol 1,4,5,6-Tetrakisphosphate → D-Myo-Inositol 1,2,4,5,6-Pentakisphosphate + ADP + H+  (d)

1069. MR00490[d]
   H2O + D-Myo-Inositol 1,2,4,5,6-Pentakisphosphate → Orthophosphate + D-myo-inositol (1,2,5,6) tetrakisphosphate  (d)

1070. MR00491[d]
   H2O + D-myo-inositol (1,2,5,6) tetrakisphosphate → D-myo-inositol (1,2,6) trisphosphate + Orthophosphate  (d)

1071. MR00492[d]
   H2O + D-myo-inositol (1,2,6) trisphosphate → D-myo-inositol (1,2) bisphosphate + Orthophosphate  (d)

1072. MR00493[d]
   H2O + D-myo-inositol (1,2) bisphosphate → 1D-myo-inositol (2) monophosphate + Orthophosphate  (d)

1073. MR00499[d]
   H2O + 1D-myo-inositol (2) monophosphate → Orthophosphate + Myo-Inositol  (d)

1074. MR00498[d]
   H2O + D-myo-inositol (1,2) bisphosphate → D-Myo-Inositol-1-Monophosphate + Orthophosphate  (d)

1075. MR00296[d]
   H2O + 1D-Myo-Inositol 1,3,4,5,6-Pentakisphosphate → 1D-Myo-Inositol 3,4,5,6-Tetrakisphosphate + Orthophosphate  (d)

1076. MR00483[d]
   1D-Myo-Inositol 1,3,4,6-Tetrakisphosphate + ATP → 5-Pp-Insp5 + ADP + H+  (d)

1077. MR00484[d]
   ATP + 5-Pp-Insp5 → Mi-Hexakisphosphate + ADP + H+  (d)
   Genes: GRMZM2G094666 or GRMZM2G149372 or GRMZM2G094666 or GRMZM2G066735 or GRMZM2G094666 or GRMZM2G368799 or GRMZM2G094666 or GRMZM5G863364 or GRMZM2G149372 or GRMZM2G066735 or GRMZM2G149372 or GRMZM2G368799 or GRMZM2G149372 or GRMZM5G863364 or GRMZM2G066735 or GRMZM2G368799 or GRMZM2G066735 or GRMZM5G863364 or GRMZM2G368799 or GRMZM5G863364

1078. MR00485[p]
   1-L-Myo-Inositol-1-P + ATP → D-Myo-Inositol 3,4-Bisphosphate + H+ + ADP  (compartment p)

1079. MR00486[p]
   ATP + D-Myo-Inositol 3,4-Bisphosphate → D-myo-inositol (3,4,6)-trisphosphate + H+ + ADP  (compartment p)

1080. MR00487[p]
   ATP + D-myo-inositol (3,4,6)-trisphosphate → 1D-Myo-Inositol 3,4,5,6-Tetrakisphosphate + H+ + ADP  (compartment p)